A KEGG organism pathway
Organism: Bartonella henselae BM1374163 (Prokaryotes > Bacteria > Alphaproteobacteria > Bartonella)
The steps and any description are KEGG's general ones. This genome's genes are matched to them by orthology.
Only part of this genome's gene assignments is listed here.

Reactions:
- L-Glutamate <=> Ammonia + 2-Oxoglutarate. L-Glutamate + NAD+ + H2O <=> 2-Oxoglutarate + Ammonia + NADH + H+ (R00243, EC 1.4.1.2). Catalysed by glutamate dehydrogenase: PRJBM_01590.
- L-Glutamate => L-Glutamine. ATP + L-Glutamate + Ammonia <=> ADP + Orthophosphate + L-Glutamine (R00253, EC 6.3.1.2). Catalysed by glutamine synthetase: glnA1 (PRJBM_00394), glnA2 (PRJBM_00985).
- L-Glutamine => Ammonia + L-Glutamate. L-Glutamine + H2O <=> L-Glutamate + Ammonia (R00256, EC 3.5.1.2, 6.3.5.5). Catalysed by carbamoyl-phosphate synthase large subunit: carB (PRJBM_01122); carbamoyl-phosphate synthase small subunit: carA (PRJBM_01120); phosphoribosylformylglycinamidine synthase subunit PurQ / glutaminase: purQ (PRJBM_00943).
- L-Glutamine => Carbamoyl phosphate. 2 ATP + L-Glutamine + HCO3- + H2O <=> 2 ADP + Orthophosphate + L-Glutamate + Carbamoyl phosphate (R00575, EC 6.3.5.5). Catalysed by carbamoyl-phosphate synthase large subunit: carB; carbamoyl-phosphate synthase small subunit: carA.
- L-Glutamine => D-Glucosamine 6-phosphate. L-Glutamine + D-Fructose 6-phosphate <=> L-Glutamate + D-Glucosamine 6-phosphate (R00768, EC 2.6.1.16). Catalysed by glutamine---fructose-6-phosphate transaminase (isomerizing): glmS (PRJBM_00961).
- L-Glutamine => 5-Phosphoribosylamine. 5-Phosphoribosylamine + Diphosphate + L-Glutamate <=> L-Glutamine + 5-Phospho-alpha-D-ribose 1-diphosphate + H2O (R01072, EC 2.4.2.14). Catalysed by amidophosphoribosyltransferase: purF (PRJBM_00533).
- L-Aspartate <=> Oxaloacetate. L-Aspartate + 2-Oxoglutarate <=> Oxaloacetate + L-Glutamate (R00355, EC 2.6.1.1). Catalysed by aspartate aminotransferase: aatA (PRJBM_01124).
- L-Asparagine => L-Aspartate. L-Asparagine + H2O <=> L-Aspartate + Ammonia (R00485, EC 3.5.1.1). Catalysed by L-asparaginase: ansA (PRJBM_00217).
- L-Aspartate => N6-(1,2-Dicarboxyethyl)-AMP. GTP + IMP + L-Aspartate <=> GDP + Orthophosphate + N6-(1,2-Dicarboxyethyl)-AMP (R01135, EC 6.3.4.4). Catalysed by adenylosuccinate synthase: purA (PRJBM_00384).
- N6-(1,2-Dicarboxyethyl)-AMP => Fumarate. N6-(1,2-Dicarboxyethyl)-AMP <=> Fumarate + AMP (R01083, EC 4.3.2.2). Catalysed by adenylosuccinate lyase: purB (PRJBM_00939).
- L-Aspartate => N-Carbamoyl-L-aspartate. Carbamoyl phosphate + L-Aspartate <=> Orthophosphate + N-Carbamoyl-L-aspartate (R01397, EC 2.1.3.2). Catalysed by aspartate carbamoyltransferase catalytic subunit: pyrB (PRJBM_00804).

Name of this pathway: Alanine, aspartate and glutamate metabolism - Bartonella henselae BM1374163
KEGG pathway bhn00250
Class: Metabolism > Amino acid metabolism
